One subsystem of Escherichia coli str. K-12 substr. MG1655 (macsbio/efmviz), a genome-scale metabolic model of Escherichia coli: 105 reactions and 74 genes.

- Silver [cytosol] + H+ [extracellular space] => Silver [extracellular space] + H+ [cytosol]. Silver transport out via proton antiport, encoded by cusF [b0573] and cusA [b0575] and cusC [b0572] and cusB [b0574].
- 2 Aerobactin + Flavin adenine dinucleotide reduced => 2 Aerobactin minus Fe3 + Flavin adenine dinucleotide oxidized + 2 Fe2+ + 2 H+ in the cytosol. Aerobactin reductase, no gene assigned.
- Aerobactin minus Fe3 [cytosol] + H+ [periplasm] => Aerobactin minus Fe3 [periplasm] + H+ [cytosol]. Aerobactin secretion (to periplasm), no gene assigned.
- Fe2+ [cytosol] + H+ [periplasm] => Fe2+ [periplasm] + H+ [cytosol]. Iron (Fe+2) transport out via proton antiport (periplasm), encoded by fieF [b3915].
- ATP [cytosol] + Fe2+ [periplasm] + H2O [cytosol] => ADP [cytosol] + Fe2+ [cytosol] + H+ [cytosol] + Phosphate [cytosol]. Iron (II) transport via ABC system (periplasm), encoded by feoB [b3409].
- Fe2+ [periplasm] + H+ [periplasm] => Fe2+ [cytosol] + H+ [cytosol]. Iron (II) transport in via proton symport (periplasm), encoded by mntH [b2392].
- Fe2+ [periplasm] => Fe2+ [cytosol]. Iron (+2) transport in via permease (no H+), encoded by zupT [b3040].
- 4 Fe2+ + 4 H+ + O2 => 4 Iron (Fe3+) + 2 H2O in the periplasm. Ferroxidase (EC 1.16.3.1), encoded by cueO [b0123].
- ATP [cytosol] + Iron (Fe3+) [periplasm] + H2O [cytosol] => ADP [cytosol] + Iron (Fe3+) [cytosol] + H+ [cytosol] + Phosphate [cytosol]. Iron (III) transport via ABC system (periplasm to cytoplasm) (EC 3.6.3.30), no gene assigned.
- 2 Aerobactin + Reduced FMN => 2 Aerobactin minus Fe3 + 2 Fe2+ + FMN + 2 H+ in the cytosol. Aerobactin reductase, no gene assigned.
- 2 Aerobactin + Reduced riboflavin => 2 Aerobactin minus Fe3 + 2 Fe2+ + 2 H+ + Riboflavin in the cytosol. Aerobactin reductase, no gene assigned.
- Aerobactin minus Fe3 + Iron (Fe3+) => Aerobactin in the extracellular space. Aerobactin Fe-loading reaction (spontaneous), spontaneous (no gene).
- Arsenate + 2 Reduced glutathione => Arsenite + Oxidized glutathione + H2O in the cytosol. Arsenate reductase (EC 1.20.4.1), encoded by arsC [b3503] and grxB [b1064].
- Calcium [cytosol] + H+ [periplasm] => Calcium [periplasm] + H+ [cytosol]. Calcium (Ca+2) transport out via proton antiport (periplasm), encoded by chaA [b1216].
- Calcium [cytosol] + Sodium [periplasm] <=> Calcium [periplasm] + Sodium [cytosol]. Calcium / sodium antiporter (1:1), encoded by yrbG [b3196].
- 2 Chloride [periplasm] + H+ [cytosol] => 2 Chloride [cytosol] + H+ [periplasm]. Chloride transport out via proton antiport (2:1) (periplasm), encoded by clcA [b0155] or clcB [b1592].
- 2 Coprogen + Flavin adenine dinucleotide reduced => 2 Coprogen unloaded (no Fe(III)) + Flavin adenine dinucleotide oxidized + 2 Fe2+ + 2 H+ in the cytosol. Coprogen(Fe(III)) reductase, no gene assigned.
- Coprogen unloaded (no Fe(III)) [cytosol] + H+ [periplasm] => Coprogen unloaded (no Fe(III)) [periplasm] + H+ [cytosol]. Coprogen unloaded secretion, no gene assigned.
- Coprogen unloaded (no Fe(III)) [periplasm] + H+ [periplasm] => Coprogen unloaded (no Fe(III)) [extracellular space] + H+ [cytosol]. Coprogen unloaded secretion (extracellular), no gene assigned.
- Coprogen unloaded (no Fe(III)) + Iron (Fe3+) => Coprogen in the extracellular space. Coprogen Fe-loading reaction (spontaneaous), spontaneous (no gene).
- 2 Coprogen + Reduced FMN => 2 Coprogen unloaded (no Fe(III)) + 2 Fe2+ + FMN + 2 H+ in the cytosol. Coprogen(Fe(III)) reductase, no gene assigned.
- 2 Coprogen + Reduced riboflavin => 2 Coprogen unloaded (no Fe(III)) + 2 Fe2+ + 2 H+ + Riboflavin in the cytosol. Coprogen(Fe(III)) reductase, no gene assigned.
- ATP [cytosol] + Cu+ [cytosol] + H2O [cytosol] => ADP [cytosol] + Cu+ [periplasm] + H+ [cytosol] + Phosphate [cytosol]. Copper (Cu +1) ABC transporter (periplasm) (EC 3.6.3.54), encoded by copA [b0484].
- 4 Cu+ + 4 H+ + O2 => 4 Copper + 2 H2O in the periplasm. Cuprous Oxidase (Cu+1) (EC 1.16.3.-), encoded by cueO [b0123].
- Copper [periplasm] => Copper [cytosol]. Copper transport in via permease (no H+), encoded by zupT [b3040].
- ATP [cytosol] + Copper [cytosol] + H2O [cytosol] => ADP [cytosol] + Copper [periplasm] + H+ [cytosol] + Phosphate [cytosol]. Copper (Cu+2) ABC transporter (periplasm) (EC 3.6.3.-, 3.6.3.4), encoded by zntA [b3469].
- Hydrogen cyanide + Thiosulfate => H+ + Sulfite + Thiocyanate in the periplasm. Cyanide sulfurtransferase (periplasmic) (EC 2.8.1.1), encoded by pspE [b1308].
- Reduced FMN + Isethionic acid + O2 => FMN + Glycolaldehyde + H2O + H+ + Sulfite in the cytosol. FMNH2-dependent monooxygenase (EC 1.14.14.5), encoded by ssuD [b0935].
- Reduced FMN + Methanesulfonate + O2 => Formaldehyde + FMN + H2O + H+ + Sulfite in the cytosol. FMNH2-dependent monooxygenase (methanesulfonate) (EC 1.14.14.34, 1.14.14.5), encoded by ssuD [b0935].
- Ethanesulfonate + Reduced FMN + O2 => Acetaldehyde + FMN + H2O + H+ + Sulfite in the cytosol. FMNH2-dependent monooxygenase (ethanesulfonate), encoded by ssuD [b0935].
- Butanesulfonate + Reduced FMN + O2 => Butanal + FMN + H2O + H+ + Sulfite in the cytosol. FMNH2-dependent monooxygenase (butanesulfonate) (EC 1.14.14.5), encoded by ssuD [b0935].
- Reduced FMN + O2 + Sulfoacetate => FMN + Glyoxylate + H2O + H+ + Sulfite in the cytosol. FMNH2-dependent monooxygenase (sulfoacetate), encoded by ssuD [b0935].
- ATP [cytosol] + Fe(III)dicitrate [periplasm] + H2O [cytosol] => ADP [cytosol] + 2 Citrate [cytosol] + Iron (Fe3+) [cytosol] + H+ [cytosol] + Phosphate [cytosol]. Iron transport from ferric-dicitrate via ABC system (periplasm), encoded by fecE [b4287] and fecD [b4288] and fecC [b4289] and fecB [b4290].
- ATP [cytosol] + Ferric 2,3-dihydroxybenzoylserine [periplasm] + H2O [cytosol] => ADP [cytosol] + Ferric 2,3-dihydroxybenzoylserine [cytosol] + H+ [cytosol] + Phosphate [cytosol]. Ferric 2,3-dihydroxybenzoylserine transport via ABC system (periplasm), encoded by fepG [b0589] and fepD [b0590] and fepB [b0592] and fepC [b0588].
- Ferric 2,3-dihydroxybenzoylserine => 2,3-dihydroxybenzoylserine + Iron (Fe3+) in the cytosol. Release of Fe(III) from ferric 2,3-dihydroxybenzoylserine, no gene assigned.
- ATP [cytosol] + Fe(III)hydroxamate [periplasm] + H2O [cytosol] => ADP [cytosol] + Fe(III)hydroxamate [cytosol] + H+ [cytosol] + Phosphate [cytosol]. Ferric-dicitrate transport via ABC system (periplasm), encoded by fhuB [b0153] and fhuC [b0151] and fhuD [b0152].
- Flavin adenine dinucleotide reduced + 2 Fe(III)hydroxamate => Flavin adenine dinucleotide oxidized + 2 Fe2+ + 2 Fe(III)hydoxamate, unloaded + 2 H+ in the cytosol. Fe(III)hydroxamate reductase, no gene assigned.
- Fe(III)hydoxamate, unloaded [cytosol] + H+ [periplasm] => Fe(III)hydoxamate, unloaded [periplasm] + H+ [cytosol]. Fe(III)hydroxamate unloaded secretion, no gene assigned.
- Fe(III)hydoxamate, unloaded [periplasm] + H+ [periplasm] => Fe(III)hydoxamate, unloaded [extracellular space] + H+ [cytosol]. Fe(III)hydroxamate unloaded secretion (extracellular), no gene assigned.
- Iron (Fe3+) + Fe(III)hydoxamate, unloaded => Fe(III)hydroxamate in the extracellular space. Fe(III) hydroxamate Fe-loading reaction (spontaneaous), spontaneous (no gene).
- 2 Fe(III)hydroxamate + Reduced FMN => 2 Fe2+ + 2 Fe(III)hydoxamate, unloaded + FMN + 2 H+ in the cytosol. Fe(III)hydroxamate reductase, no gene assigned.
- 2 Fe(III)hydroxamate + Reduced riboflavin => 2 Fe2+ + 2 Fe(III)hydoxamate, unloaded + 2 H+ + Riboflavin in the cytosol. Fe(III)hydroxamate reductase, no gene assigned.
- ATP [cytosol] + Ferrichrome [periplasm] + H2O [cytosol] => ADP [cytosol] + Ferrichrome [cytosol] + H+ [cytosol] + Phosphate [cytosol]. Ferrichrome transport via ABC system (periplasm) (EC 3.6.3.34), encoded by fhuC [b0151] and fhuD [b0152] and fhuB [b0153].
- Flavin adenine dinucleotide reduced + 2 Ferrichrome => Flavin adenine dinucleotide oxidized + 2 Fe2+ + 2 Ferrichrome minus Fe(III) + 2 H+ in the cytosol. Ferrichrome reductase, no gene assigned.
- Ferrichrome minus Fe(III) [cytosol] + H+ [periplasm] => Ferrichrome minus Fe(III) [periplasm] + H+ [cytosol]. Ferrichrome (minus Fe) secretion (to periplasm), no gene assigned.
- Ferrichrome minus Fe(III) [periplasm] + H+ [periplasm] => Ferrichrome minus Fe(III) [extracellular space] + H+ [cytosol]. Ferrichrome (minus Fe) secretion (to extracellular), no gene assigned.
- Iron (Fe3+) + Ferrichrome minus Fe(III) => Ferrichrome in the extracellular space. Ferrichrome Fe(III)-loading reaction (spontaneous), spontaneous (no gene).
- 2 Ferrichrome + Reduced FMN => 2 Fe2+ + 2 Ferrichrome minus Fe(III) + FMN + 2 H+ in the cytosol. Ferrichrome reductase, no gene assigned.
- 2 Ferrichrome + Reduced riboflavin => 2 Fe2+ + 2 Ferrichrome minus Fe(III) + 2 H+ + Riboflavin in the cytosol. Ferrichrome reductase, no gene assigned.
- ATP [cytosol] + Fe-enterobactin [periplasm] + H2O [cytosol] => ADP [cytosol] + Fe-enterobactin [cytosol] + H+ [cytosol] + Phosphate [cytosol]. Fe-enterobactin transport via ABC system (periplasm) (EC 3.6.3.34), encoded by fepC [b0588] and fepB [b0592] and fepD [b0590] and fepG [b0589].
- Fe-enterobactin + 3 H2O => 3 2,3-dihydroxybenzoylserine + Iron (Fe3+) + 3 H+ in the cytosol. Enterochelin Esterase (Fe containing), encoded by fes [b0585].
- Flavin adenine dinucleotide reduced + 2 Fe-enterobactin => 2 Enterochelin + Flavin adenine dinucleotide oxidized + 2 Fe2+ + 2 H+ in the cytosol. Fe-enterobactin reduction (Fe(III)-unloading), no gene assigned.
- Enterochelin + 3 H2O => 3 2,3-dihydroxybenzoylserine + 3 H+ in the cytosol. Enterochelin Esterase (EC 3.1.1.-), encoded by fes [b0585].
- 2 Fe-enterobactin + Reduced FMN => 2 Enterochelin + 2 Fe2+ + FMN + 2 H+ in the cytosol. Fe-enterobactin reduction (Fe(III)-unloading), no gene assigned.
- 2 Fe-enterobactin + Reduced riboflavin => 2 Enterochelin + 2 Fe2+ + 2 H+ + Riboflavin in the cytosol. Fe-enterobactin reduction (Fe(III)-unloading), no gene assigned.
- Enterochelin [periplasm] + H+ [periplasm] => Enterochelin [extracellular space] + H+ [cytosol]. Enterochelin transport (secretion periplasm), no gene assigned.
- Enterochelin + Iron (Fe3+) => Fe-enterobactin in the extracellular space. Enterobactin Fe(III) binding (spontaneous), spontaneous (no gene).
- ATP [cytosol] + Generic ferrioxamine-Fe-III [periplasm] + H2O [cytosol] => ADP [cytosol] + Generic ferrioxamine-Fe-III [cytosol] + H+ [cytosol] + Phosphate [cytosol]. Ferroxamine transport via ABC system (periplasm), encoded by fhuC [b0151] and fhuD [b0152] and fhuB [b0153].
- Flavin adenine dinucleotide reduced + 2 Generic ferrioxamine-Fe-III => Flavin adenine dinucleotide oxidized + 2 Fe2+ + 2 Ferroxamine minus Fe(3) + 2 H+ in the cytosol. Ferroxamine reductase, no gene assigned.
- Ferroxamine minus Fe(3) [cytosol] + H+ [periplasm] => Ferroxamine minus Fe(3) [periplasm] + H+ [cytosol]. Ferroxamine (minus Fe3) secretion (to periplasm), no gene assigned.
- Ferroxamine minus Fe(3) [periplasm] + H+ [periplasm] => Ferroxamine minus Fe(3) [extracellular space] + H+ [cytosol]. Ferroxamine (minus Fe3) secretion (to extracellular), no gene assigned.
- Iron (Fe3+) + Ferroxamine minus Fe(3) => Generic ferrioxamine-Fe-III in the extracellular space. Ferroxamine Fe3-loading reaction (spontaneous), spontaneous (no gene).
- 2 Generic ferrioxamine-Fe-III + Reduced FMN => 2 Fe2+ + 2 Ferroxamine minus Fe(3) + FMN + 2 H+ in the cytosol. Ferroxamine reductase, no gene assigned.
- 2 Generic ferrioxamine-Fe-III + Reduced riboflavin => 2 Fe2+ + 2 Ferroxamine minus Fe(3) + 2 H+ + Riboflavin in the cytosol. Ferroxamine reductase, no gene assigned.
- Hydrogen sulfide + 2 O2 => 2 H+ + Sulfate in the cytosol. Hydrogen sulfide oxidation, no gene assigned.
- ATP [cytosol] + H2O [cytosol] + Mercury charged 2 [cytosol] => ADP [cytosol] + H+ [cytosol] + Mercury charged 2 [periplasm] + Phosphate [cytosol]. Mercury (Hg+2) ABC transporter (periplasm), encoded by zntA [b3469].
- H+ [periplasm] + Mercury charged 2 [cytosol] => H+ [cytosol] + Mercury charged 2 [periplasm]. Mercury (Hg+2) transport out via proton antiport (periplasm), encoded by fieF [b3915].
- 2 H+ [cytosol] + Magnesium [periplasm] <=> 2 H+ [periplasm] + Magnesium [cytosol]. Magnesium (Mg+2) transport in/out via proton antiport (periplasm), no gene assigned.
- Magnesium [periplasm] => Magnesium [cytosol]. Magnesium (+2) transport in via diffusion, encoded by corA [b3816].
- ATP [cytosol] + H2O [cytosol] + Magnesium [periplasm] => ADP [cytosol] + H+ [cytosol] + Magnesium [cytosol] + Phosphate [cytosol]. Magnesium (Mg+2) ABC transporter (ubtake, periplasm) (EC 3.6.3.2), encoded by mgtA [b4242].
- ATP [cytosol] + H2O [cytosol] + Molybdate [periplasm] => ADP [cytosol] + H+ [cytosol] + Molybdate [cytosol] + Phosphate [cytosol]. Molybdate transport via ABC system (periplasm) (EC 3.6.3.29), encoded by (sbp [b3917] and cysA [b2422] and cysU [b2424] and cysW [b2423]) or (modB [b0764] and modA [b0763] and modC [b0765]) or (cysW [b2423] and cysU [b2424] and cysA [b2422] and cysP [b2425]).
- Nitrous oxide [periplasm] <=> Nitrous oxide [cytosol]. Nitrious oxide transport (diffusion), spontaneous (no gene).
- 3 H+ [periplasm] + 2 Sodium [cytosol] => 3 H+ [cytosol] + 2 Sodium [periplasm]. Sodium proton antiporter (H:NA is 1.5) (periplasm), encoded by nhaB [b1186].
- 2 H+ [periplasm] + Sodium [cytosol] => 2 H+ [cytosol] + Sodium [periplasm]. Sodium proton antiporter (H:NA is 2) (periplasm), encoded by nhaA [b0019].
- H+ [periplasm] + Sodium [cytosol] => H+ [cytosol] + Sodium [periplasm]. Sodium transport out via proton antiport (cytoplasm to periplasm), encoded by mdfA [b0842] or chaA [b1216].
- Ammonium [periplasm] <=> Ammonium [cytosol]. Ammonia reversible transport (periplasm), encoded by amtB [b0451] (can also be spontaneous).
- Nitric oxide [periplasm] <=> Nitric oxide [cytosol]. NO transport (diffusion), spontaneous (no gene).
- O2 [periplasm] <=> O2 [cytosol]. O2 transport via diffusion (periplasm), spontaneous (no gene).
- H+ [periplasm] + Phosphate [periplasm] <=> H+ [cytosol] + Phosphate [cytosol]. Phosphate reversible transport via symport (periplasm), encoded by pitB [b2987] or pitA [b3493].
- ATP [cytosol] + H2O [cytosol] + Phosphate [periplasm] => ADP [cytosol] + H+ [cytosol] + 2 Phosphate [cytosol]. Phosphate transport via ABC system (uptake, periplasm) (EC 3.6.3.27), encoded by pstC [b3727] and pstS [b3728] and pstA [b3726] and pstB [b3725].
- Sulfur dioxide [periplasm] <=> Sulfur dioxide [cytosol]. SO2 transport via diffusion (periplasm), spontaneous (no gene).
- ATP [cytosol] + H2O [cytosol] + Sulfate [periplasm] => ADP [cytosol] + H+ [cytosol] + Phosphate [cytosol] + Sulfate [cytosol]. Sulfate transport via ABC system (periplasm) (EC 3.6.3.25), encoded by (cysA [b2422] and sbp [b3917] and cysW [b2423] and cysU [b2424]) or (cysA [b2422] and cysW [b2423] and cysP [b2425] and cysU [b2424]) or (modB [b0764] and modC [b0765] and modA [b0763]).
- ATP [cytosol] + H2O [cytosol] + Thiosulfate [periplasm] => ADP [cytosol] + H+ [cytosol] + Phosphate [cytosol] + Thiosulfate [cytosol]. Thiosulfate transport via ABC system (periplasm) (EC 3.6.3.25), encoded by (cysP [b2425] and cysU [b2424] and cysA [b2422] and cysW [b2423]) or (cysU [b2424] and cysW [b2423] and sbp [b3917] and cysA [b2422]).
- ATP [cytosol] + H2O [cytosol] + Tungstate [periplasm] => ADP [cytosol] + H+ [cytosol] + Phosphate [cytosol] + Tungstate [cytosol]. Tungstate transport via ABC system (periplasm) (EC 3.6.3.55), encoded by modA [b0763] and modB [b0764] and modC [b0765].
- ATP [cytosol] + Cadmium [cytosol] + H2O [cytosol] => ADP [cytosol] + Cadmium [periplasm] + H+ [cytosol] + Phosphate [cytosol]. Cadmium (Cd+2) ABC transporter (periplasm) (EC 3.6.3.3, 3.6.3.46), encoded by zntA [b3469].
- Cadmium [periplasm] => Cadmium [cytosol]. Cadmium (+2) transport in via permease (no H+), encoded by zupT [b3040].
- Cadmium [cytosol] + H+ [periplasm] => Cadmium [periplasm] + H+ [cytosol]. Cadmium (Cd+2) transport out via proton antiport (periplasm), encoded by zitB [b0752] or fieF [b3915].
- ATP [cytosol] + Co2+ [cytosol] + H2O [cytosol] => ADP [cytosol] + Co2+ [periplasm] + H+ [cytosol] + Phosphate [cytosol]. Cobalt (Co+2) ABC transporter (periplasm), encoded by zntA [b3469].
- Co2+ [periplasm] => Co2+ [cytosol]. Cobalt transport in via permease (no H+), encoded by zupT [b3040] or corA [b3816].
- Co2+ [cytosol] + H+ [periplasm] => Co2+ [periplasm] + H+ [cytosol]. Cobalt (Co+2) transport out via proton antiport (periplasm), encoded by zitB [b0752] or fieF [b3915].
- ATP [cytosol] + H2O [cytosol] + Potassium [periplasm] => ADP [cytosol] + H+ [cytosol] + Potassium [cytosol] + Phosphate [cytosol]. Potassium ABC transporter (periplasm) (EC 3.6.3.10, 3.6.3.12), encoded by kdpC [b0696] and kdpA [b0698] and kdpB [b0697].
- H+ [periplasm] + Potassium [cytosol] => H+ [cytosol] + Potassium [periplasm]. Potassium transport out via proton antiport (periplasm), encoded by kefB [b3350] or mdfA [b0842] or kefC [b0047] or chaA [b1216].
- H+ [periplasm] + Potassium [periplasm] => H+ [cytosol] + Potassium [cytosol]. Potassium transport in via proton symport (periplasm), encoded by kch [b1250] or (trkA [b3290] and sapD [b1291] and trkH [b3849]) or kup [b3747] or (trkA [b3290] and trkG [b1363] and sapD [b1291]).
- H+ [periplasm] + Manganese [cytosol] => H+ [cytosol] + Manganese [periplasm]. Manganese (Mn+2) transport out via proton antiport (periplasm), encoded by zitB [b0752] or fieF [b3915].
- Manganese [periplasm] => Manganese [cytosol]. Manganese transport in via permease (no H+), encoded by zupT [b3040].
- ATP [cytosol] + H2O [cytosol] + Nickel [cytosol] => ADP [cytosol] + H+ [cytosol] + Nickel [periplasm] + Phosphate [cytosol]. Nickle (Ni+2) ABC transporter (periplasm) (EC 3.6.3.24), encoded by zntA [b3469].
- Nickel [periplasm] => Nickel [cytosol]. Nickel (+2) transport in via permease (no H+), encoded by corA [b3816].
- H+ [periplasm] + Nickel [cytosol] => H+ [cytosol] + Nickel [periplasm]. Nickle (Ni+2) transport out via proton antiport (periplasm), encoded by zitB [b0752] or fieF [b3915].
- ATP [cytosol] + H2O [cytosol] + Nickel [periplasm] => ADP [cytosol] + H+ [cytosol] + Nickel [cytosol] + Phosphate [cytosol]. Nickel transport via ABC system (uptake, periplasm) (EC 3.6.3.24), encoded by mgtA [b4242] or (nikC [b3478] and nikB [b3477] and nikD [b3479] and nikE [b3480] and nikA [b3476]).
- H+ [periplasm] + Nitrite [periplasm] <=> H+ [cytosol] + Nitrite [cytosol]. Nitrite transport in via proton symport, reversible (periplasm), encoded by nirC [b3367] or narK [b1223].
- Nitrite [cytosol] + Nitrate [periplasm] => Nitrite [periplasm] + Nitrate [cytosol]. Nitrate transport in via nitrite antiport (periplasm), encoded by narK [b1223] or narU [b1469].
- ATP [cytosol] + H2O [cytosol] + Zinc [cytosol] => ADP [cytosol] + H+ [cytosol] + Phosphate [cytosol] + Zinc [periplasm]. Zinc (Zn+2) ABC transporter, efflux (periplasm) (EC 3.6.3.5), encoded by zntA [b3469].
- Zinc [periplasm] => Zinc [cytosol]. Zinc transport in via permease (no H+), encoded by zupT [b3040].
- H+ [periplasm] + Zinc [cytosol] => H+ [cytosol] + Zinc [periplasm]. Zinc (Zn+2) transport out via proton antiport (periplasm), encoded by zitB [b0752] or fieF [b3915].
- ATP [cytosol] + H2O [cytosol] + Zinc [periplasm] => ADP [cytosol] + H+ [cytosol] + Phosphate [cytosol] + Zinc [cytosol]. Zinc (Zn+2) transport via ABC system (periplasm) (EC 3.6.3.5), encoded by znuB [b1859] and znuA [b1857] and znuC [b1858].

Genes: cusF, cusA, cusC, cusB, arsC, grxB, chaA, yrbG, zntA, zitB, fieF, zupT, clcA, clcB, corA, cueO, copA, pspE, fes, ssuD, feoB, mntH, fecE, fecD, fecC, fecB, fepG, fepD, fepB, fepC, fhuB, fhuC, fhuD, kdpC, kdpA, kdpB, kch, trkA, sapD, trkH, kup, trkG, kefB, mdfA, kefC, mgtA, sbp, cysA, cysU, cysW, modB, modA, modC, cysP, nhaB, nhaA, amtB, nikC, nikB, nikD, nikE, nikA, nirC, narK, narU, pitB, pitA, pstC, pstS, pstA, pstB, znuB, znuA, znuC

Subsystem: Inorganic Ion Transport and Metabolism